KBase model GCF_000015405.1: Vitamin B6 metabolism
Organism: Mycobacterium sp. KMS
6 reactions and 8 genes.
The model file names no subsystems; reactions are grouped by the subsystem or pathway that their identifiers have in BiGG, VMH, KEGG or MetaCyc, so a group may be only a fragment of its pathway.

reaction | equation | compartment | EC | gene rule | PMID
rxn01331_c0: D-erythrose 4-phosphate:NAD+ oxidoreductase | H2O + NAD + D-Erythrose4-phosphate -> NADH + 2 H+ + 4-Phosphoerythronate | cytosol | 1.2.1.72 | MKMS_RS12190 | -
rxn00208_c0: Pyridoxamine-5'-phosphate:oxygen oxidoreductase (deaminating) | H2O + O2 + Pyridoxamine phosphate -> NH3 + Pyridoxal phosphate + H2O2 | cytosol | 1.4.3.5 | MKMS_RS03505 and MKMS_RS22685 and MKMS_RS26405 | -
rxn03446_c0: O-Phospho-4-hydroxy-L-threonine phospho-lyase (adding water) | H2O + 4-(Phosphonooxy)-threonine -> Phosphate + 4-Hydroxy-L-threonine | cytosol | 4.2.3.1 | MKMS_RS19815 | -
rxn05144_c0: Pyridoxal 5-phosphate synthase | L-Glutamine + Glyceraldehyde3-phosphate + D-Ribulose5-phosphate -> 3 H2O + Phosphate + Pyridoxal phosphate + L-Glutamate + H+ | cytosol | - | MKMS_RS11430 or MKMS_RS11420 | -
rxn03445_c0: O-Phospho-4-hydroxy-L-threonine:2-oxoglutarate aminotransferase | 2-Oxoglutarate + 4-(Phosphonooxy)-threonine <-> L-Glutamate + 2-Oxo-3-hydroxy-4-phosphobutanoate | cytosol | 2.6.1.52 | MKMS_RS22715 | -
rxn00209_c0: Pyridoxine 5-phosphate:oxygen oxidoreductase (deaminating) | O2 + Pyridoxine phosphate -> Pyridoxal phosphate + H2O2 | cytosol | 1.4.3.5 | MKMS_RS03505 and MKMS_RS22685 and MKMS_RS26405 | -

Genes: MKMS_RS12190, MKMS_RS03505, MKMS_RS22685, MKMS_RS26405, MKMS_RS19815, MKMS_RS11430, MKMS_RS11420, MKMS_RS22715